L-serine biosynthesis I in an organism or community that the file does not name
Subsystem of R_gnavus (DriesClose/Validation-PaRMMoSaHN), a genome-scale metabolic model of an organism or community that the file does not name. It holds 3 reactions and 2 genes.

- 3-Phosphoglycerate + NAD ⇌ H+ + NADH + 3-Phosphonooxypyruvate in the cytosol. 3-Phospho-D-glycerate:NAD+ 2-oxidoreductase (EC 1.1.1.95), encoded by BPNJPA_09115. KEGG R01513; MetaNetX MNXR102527.
- 2-Oxoglutarate + phosphoserine ⇌ L-Glutamate + 3-Phosphonooxypyruvate in the cytosol. 3-Phosphoserine:2-oxoglutarate aminotransferase (EC 2.6.1.52), encoded by BPNJPA_09120. KEGG R04173; MetaNetX MNXR103225.
- 2-Oxoglutarate + 4-(Phosphonooxy)-threonine ⇌ L-Glutamate + 2-Oxo-3-hydroxy-4-phosphobutanoate in the cytosol. O-Phospho-4-hydroxy-L-threonine:2-oxoglutarate aminotransferase (EC 2.6.1.52), encoded by BPNJPA_09120. KEGG R05085; MetaNetX MNXR102169.

Genes: BPNJPA_09115, BPNJPA_09120